One subsystem of Bacillota_E_sp_3 (MetabioinfomicsLab/Sanguineti_2025_code), a genome-scale metabolic model of an organism or community that the file does not name: 3 reactions and 1 gene.

- H+ + NADPH + trdox → NADP + trdrd in the cytosol. NADPH:oxidized-thioredoxin oxidoreductase (EC 1.8.1.9, 1.6.4.5), encoded by mca_mca_bin_173119_contig_58544_3685_2789.
- NADPH + S-Glutathionyl-L-cysteine → NADP + L-Cysteine + GSH in the cytosol. L-cysteine,glutathione:NADP+ oxidoreductase (disulfide-forming) (EC 1.8.1.9, 1.6.4.5), encoded by mca_mca_bin_173119_contig_58544_3685_2789.
- 2 H+ + 2 NADPH + Methylselenic acid → 2 H2O + 2 NADP + Methaneselenol in the cytosol. methaneselenol:NADP+ oxidoreductase (EC 1.8.1.9, 1.6.4.5), encoded by mca_mca_bin_173119_contig_58544_3685_2789.

Subsystem: seed.pwy219